314723.4 (emmamglass/PATHGENN): Propanoate metabolism
Organism: Borrelia hermsii DAH
4 reactions and 3 genes.
The model file names no subsystems; reactions are grouped by the subsystem or pathway that their identifiers have in BiGG, VMH, KEGG or MetaCyc, so a group may be only a fragment of its pathway.
Gene identifiers with a prefix, such as bhr:BH0087, appear to be sequence matches in KEGG and can belong to other species.

1. 2-Hydroxybutyrate:NAD+ oxidoreductase, EC 1.1.1.27
   2-Hydroxybutyrate + NAD <-> NADH + H+ + 2-Oxobutyrate  (cytosol)
   Genes: bhr:BH0087

2. ATP:propanoate phosphotransferase, EC 2.7.2.1, 2.7.2.15
   Propionate + ATP <-> Propionyl phosphate + ADP  (cytosol)
   Genes: bhr:BH0622

3. PTAALT-RXN, EC 2.3.1.-, 2.3.1.222, 2.3.1.8
   Propionyl-CoA + Phosphate <-> CoA + Propionyl phosphate  (cytosol)
   Genes: bhr:BH0589

4. Malonyl-Coa:Pyruvate Carboxytransferase, EC 2.1.3.1
   Pyruvate + Malonyl-CoA <-> Acetyl-CoA + Oxaloacetate  (cytosol)

Genes: bhr:BH0087, bhr:BH0622, bhr:BH0589